A KEGG organism pathway
Organism: Staphylococcus aureus subsp. aureus NCTC8325 (Prokaryotes > Bacteria > Bacilli > Staphylococcus)
Derived from the reference map by orthology, which does not show that the pathway is active here.

[Interactions and regulation (reference wiring, genes placed by orthology)]
  SAOUHSC_01029 [ptsI] activates SAOUHSC_01028 [ptsH] by phosphorylation.
  SAOUHSC_01028 [ptsH] activates SAOUHSC_01430 [crr], SAOUHSC_01836 [nagE], the complex of SAOUHSC_00209 [malX] + SAOUHSC_01430 [crr], SAOUHSC_00158 [scrA]/SAOUHSC_02661 [scrA], the complex of SAOUHSC_00437 [treB] + SAOUHSC_01430 [crr], the complex of SAOUHSC_02450 [lacE] + SAOUHSC_02451 [lacF], SAOUHSC_02402 [cmtB]/SAOUHSC_02400 [mtlA], the complex of SAOUHSC_00215 [gatB] + SAOUHSC_00216 [gatC] + SAOUHSC_00214 [gatA], the complex of ulaA + SAOUHSC_00312 [ulaC] + SAOUHSC_00311 [ulaB], SAOUHSC_00155 [ptsG]/SAOUHSC_02848 [ptsG] and SAOUHSC_02975 [manP] by phosphorylation.
  SAOUHSC_01430 [crr] is linked to D-Glucose 6-phosphate (relation type not given).
  SAOUHSC_00155 [ptsG]/SAOUHSC_02848 [ptsG] is linked to D-Glucose 6-phosphate (relation type not given).
  SAOUHSC_01836 [nagE] is linked to N-Acetyl-D-glucosamine 6-phosphate (relation type not given).
  The complex of SAOUHSC_00209 [malX] + SAOUHSC_01430 [crr] is linked to Maltose 6'-phosphate/D-Glucose 6-phosphate (relation type not given).
  SAOUHSC_00158 [scrA]/SAOUHSC_02661 [scrA] is linked to Sucrose 6-phosphate (relation type not given).
  SAOUHSC_01430 [crr] is linked to Arbutin 6-phosphate/Salicin 6-phosphate/6-Phospho-beta-D-glucosyl-(1,4)-D-glucose (relation type not given).
  SAOUHSC_01430 [crr] is linked to N-Acetylmuramic acid 6-phosphate (relation type not given).
  The complex of SAOUHSC_00437 [treB] + SAOUHSC_01430 [crr] is linked to alpha,alpha'-Trehalose 6-phosphate (relation type not given).
  The complex of SAOUHSC_00215 [gatB] + SAOUHSC_00216 [gatC] + SAOUHSC_00214 [gatA] is linked to Galactitol 1-phosphate (relation type not given).
  SAOUHSC_02975 [manP] activates D-Mannose 6-phosphate by phosphorylation.
  SAOUHSC_02402 [cmtB]/SAOUHSC_02400 [mtlA] is linked to D-Mannitol 1-phosphate (relation type not given).
  The complex of SAOUHSC_02450 [lacE] + SAOUHSC_02451 [lacF] is linked to Lactose 6'-phosphate (relation type not given).
  The complex of ulaA + SAOUHSC_00312 [ulaC] + SAOUHSC_00311 [ulaB] is linked to L-Ascorbate 6-phosphate (relation type not given).
  SAOUHSC_01028 [ptsH] activates SAOUHSC_00708 [fruA] by phosphorylation.
  D-Glucose is linked to SAOUHSC_01430 [crr] (relation type not given).
  SAOUHSC_00707 [fruK] is linked to beta-D-Fructose 1,6-bisphosphate (relation type not given).
  N-Acetyl-D-glucosamine is linked to SAOUHSC_01836 [nagE] (relation type not given).
  Maltose/D-Glucose is linked to the complex of SAOUHSC_00209 [malX] + SAOUHSC_01430 [crr] (relation type not given).
  D-Glucose/D-Glucoside is linked to SAOUHSC_00155 [ptsG]/SAOUHSC_02848 [ptsG] (relation type not given).
  Sucrose is linked to SAOUHSC_00158 [scrA]/SAOUHSC_02661 [scrA] (relation type not given).
  Arbutin/Salicin/Cellobiose is linked to SAOUHSC_01430 [crr] (relation type not given).
  alpha,alpha-Trehalose is linked to the complex of SAOUHSC_00437 [treB] + SAOUHSC_01430 [crr] (relation type not given).
  N-Acetylmuramate is linked to SAOUHSC_01430 [crr] (relation type not given).
  Galactitol is linked to the complex of SAOUHSC_00215 [gatB] + SAOUHSC_00216 [gatC] + SAOUHSC_00214 [gatA] (relation type not given).
  Lactose is linked to the complex of SAOUHSC_02450 [lacE] + SAOUHSC_02451 [lacF] (relation type not given).
  Mannitol is linked to SAOUHSC_02402 [cmtB]/SAOUHSC_02400 [mtlA] (relation type not given).
  D-Mannose activates SAOUHSC_02975 [manP] by phosphorylation.
  Ascorbate is linked to the complex of ulaA + SAOUHSC_00312 [ulaC] + SAOUHSC_00311 [ulaB] (relation type not given).

[Genes]
  SAOUHSC_00155: PTS system glucose-specific protein [K20118; EC 2.7.1.199]
  SAOUHSC_00158: PTS system transporter [K02810; EC 2.7.1.211]
  SAOUHSC_00209: PTS system glucose-specific transporter subunit IIBC [K02791; EC 2.7.1.199, 2.7.1.208]
  SAOUHSC_00214: PTS system transporter subunit IIA [K02773; EC 2.7.1.200]
  SAOUHSC_00215: PTS system transporter [K02774; EC 2.7.1.200]
  SAOUHSC_00216: PTS system transporter [K02775]
  ulaA (SAOUHSC_00310): PTS system ascorbate-specific transporter subunit IIC [K03475]
  SAOUHSC_00311: hypothetical protein [K02822; EC 2.7.1.194]
  SAOUHSC_00312: hypothetical protein [K02821; EC 2.7.1.194]
  SAOUHSC_00437: hypothetical protein [K02819; EC 2.7.1.201]
  SAOUHSC_00707: 1-phosphofructokinase [K00882; EC 2.7.1.56]
  SAOUHSC_00708: fructose specific permease [K02770; EC 2.7.1.202]
  SAOUHSC_01028: phosphocarrier protein HPr [K02784]
  SAOUHSC_01029: phosphoenolpyruvate-protein phosphotransferase [K08483; EC 2.7.3.9]
  SAOUHSC_01430: PTS system transporter subunit IIA [K02777; EC 2.7.1.-]
  SAOUHSC_01836: hypothetical protein [K02804; EC 2.7.1.193]
  SAOUHSC_02400: PTS system mannitol-specific protein [K02800; EC 2.7.1.197]
  SAOUHSC_02402: PTS system mannitol-specific transporter subunit IIA [K02798; EC 2.7.1.197]
  SAOUHSC_02450: PTS system lactose-specific transporter subunit IIBC [K02788; EC 2.7.1.207]
  SAOUHSC_02451: PTS system lactose-specific transporter subunit IIA [K02786; EC 2.7.1.207]
  SAOUHSC_02597: PTS system transporter [K02750; EC 2.7.1.208, 2.7.1.-]
  SAOUHSC_02661: PTS system sucrose-specific transporter subunit IIBC [K02810; EC 2.7.1.211]
  SAOUHSC_02848: PTS system glucose-specific transporter subunit IIABC [K20118; EC 2.7.1.199]
  SAOUHSC_02975: PTS system fructose-specific transporter subunit IIABC [K25814; EC 2.7.1.191]

[Compounds on the reference map, across all species]
Pyruvate; D-Glucose; Ascorbate; Phosphoenolpyruvate; Sucrose; D-Glucose 6-phosphate; D-Fructose; D-Galactose; N-Acetyl-D-glucosamine; D-Mannose; Cellobiose; Maltose; Lactose; D-Mannose 6-phosphate; D-Glucosamine; D-Glucosamine 6-phosphate; D-Fructose 1,6-bisphosphate; N-Acetyl-D-glucosamine 6-phosphate; Mannitol; D-Mannitol 1-phosphate; alpha,alpha'-Trehalose 6-phosphate; Nitrogen; D-Sorbitol; alpha,alpha-Trehalose; D-Fructose 1-phosphate; Sorbitol 6-phosphate; D-Galactose 6-phosphate; N-Acetyl-D-galactosamine; Salicin; Sorbose; Chitobiose; Galactitol; D-Glucoside; D-Galactosamine; N-Acetylmuramate; Sorbose 1-phosphate; Maltose 6'-phosphate; 2-Amino-2-deoxy-D-gluconate; 6-Phospho-beta-D-glucosyl-(1,4)-D-glucose; Lactose 6'-phosphate; Arbutin; Arbutin 6-phosphate; Salicin 6-phosphate; Galactitol 1-phosphate; N-Acetyl-D-galactosamine 6-phosphate; D-Galactosamine 6-phosphate; 2-O-(alpha-D-Mannosyl)-D-glycerate; L-Ascorbate 6-phosphate; Fructoselysine; Fructoselysine 6-phosphate; Sucrose 6-phosphate; N-Acetylmuramic acid 6-phosphate; 2-O-(6-Phospho-alpha-mannosyl)-D-glycerate; D-Glucosaminate-6-phosphate; Glucoselysine; Glucoselysine-6-phosphate; N,N'-Diacetylchitobiose 6'-phosphate

This pathway is Phosphotransferase system (PTS) - Staphylococcus aureus subsp. aureus NCTC8325.
KEGG pathway sao02060
Class: Environmental Information Processing > Membrane transport

The phosphoenolpyruvate (PEP)-dependent phosphotransferase system (PTS) is a major mechanism used by bacteria for uptake of carbohydrates, particularly hexoses, hexitols, and disaccharides, where the source of energy is from PEP. The PTS consists of two general components, enzyme I (EI) and histidine phosphocarrier protein (HPr), and of membrane-bound sugar specific permeases (enzymes II). Each enzyme II (EII) complex consists of one or two hydrophobic integral membrane domains (domains C and D) and two hydrophilic domains (domains A and B). EII complexes may exist as distinct proteins or as a single multidomain protein. The PTS catalyzes the uptake of carbohydrates and their conversion into their respective phosphoesters during transport. There are four successive phosphoryl transfers in the PTS. Initial autophosphorylation of EI, using PEP as a substrate, is followed by transfer of the phosphoryl group from EI to HPr. EIIA catalyzes the self-phosphoryl transfer from HPr after which the phosphoryl group is transferred to histidine or cysteine residues of EIIB. The sugar is transported through the membrane-bound EIIC and is phosphorylated by the appropriate sugar-specific EIIB.

[Related pathways]
  Fructose and mannose metabolism
